One subsystem of AGORA 1.03 Clostridium sp M62/1, a genome-scale metabolic model of Clostridium sp M62/1: 13 reactions and 10 genes.

- 5-amino-1-(5-phospho-D-ribosyl)imidazole-4-carboxylate + H+ → 5-amino-1-(5-phospho-D-ribosyl)imidazole + CO2 in the cytosol. 5aizc decarboxylase, encoded by 411486.3.peg.2480.
- Adenosine + H2O + H+ → Inosine + Ammonium in the cytosol. Adenosine Deaminase (EC 3.5.4.4), encoded by 411486.3.peg.2440.
- Inosine + phosphate ⇌ Hypoxanthine + alpha-D-Ribose 1-phosphate in the cytosol. Purine-Nucleoside Phosphorylase (Inosine) (EC 2.4.2.1, 2.4.2.15), encoded by 411486.3.peg.220 or 411486.3.peg.2924.
- Deoxyinosine + phosphate ⇌ 2-Deoxy-D-ribose 1-phosphate + Hypoxanthine in the cytosol. Purine-Nucleoside Phosphorylase (Deoxyinosine) (EC 2.4.2.1, 2.4.2.4), encoded by 411486.3.peg.220 or 411486.3.peg.2924.
- 2-deoxyadenosine + phosphate ⇌ 2-Deoxy-D-ribose 1-phosphate + Adenine in the cytosol. Purine-Nucleoside Phosphorylase (Deoxyadenosine) (EC 2.4.2.1), encoded by 411486.3.peg.220 or 411486.3.peg.2924.
- Deoxyguanosine + phosphate ⇌ 2-Deoxy-D-ribose 1-phosphate + Guanine in the cytosol. Purine-Nucleoside Phosphorylase (Deoxyguanosine) (EC 2.4.2.1, 2.4.2.4), encoded by 411486.3.peg.220 or 411486.3.peg.2924.
- Guanosine + phosphate ⇌ Guanine + alpha-D-Ribose 1-phosphate in the cytosol. Purine-Nucleoside Phosphorylase (Guanosine) (EC 2.4.2.1, 2.4.2.15), encoded by 411486.3.peg.220 or 411486.3.peg.2924.
- Adenosine + H2O → Adenine + D-ribose in the cytosol. adenosine hydrolase (EC 3.2.2.1, 3.2.2.7, 3.2.2.8), encoded by 411486.3.peg.1695 or 411486.3.peg.177 or 411486.3.peg.3442.
- 5-Hydroxy-2-oxo-4-ureido-2,5-dihydro-1H-imidazole-5-carboxylate + H+ → (R)-Allantoin + CO2 in the cytosol. R06605 (unclear reaction, KEGG), no gene assigned.
- 5-Hydroxy-2-oxo-4-ureido-2,5-dihydro-1H-imidazole-5-carboxylate + H+ → Allantoin + CO2 in the cytosol. 2-oxo-4-hydroxy-4-carboxy-5-ureidoimidazoline decarboxylase, no gene assigned.
- 5-Hydroxyisourate + H2O ⇌ Allantoin + CO2 in the cytosol. RE3352C, no gene assigned.
- H2O + IMP → Inosine + phosphate in the cytosol. 5-Nucleotidase (IMP) (EC 3.1.3.5, 3.1.3.99), encoded by 411486.3.peg.1285.
- 5-Phospho-alpha-D-ribose 1-diphosphate + Xanthine → Diphosphate + Xanthosine 5-phosphate in the cytosol. xanthine phosphoribosyltransferase (EC 2.4.2.22, 2.4.2.8), encoded by 411486.3.peg.1608 or 411486.3.peg.3445.

Genes: 411486.3.peg.2480, 411486.3.peg.2440, 411486.3.peg.1695, 411486.3.peg.177, 411486.3.peg.3442, 411486.3.peg.1285, 411486.3.peg.220, 411486.3.peg.2924, 411486.3.peg.1608, 411486.3.peg.3445

Subsystem: Purine catabolism